Pyrimidine synthesis in Escherichia coli MS 124 1
Subsystem of AGORA2 Escherichia coli MS 124 1, a genome-scale metabolic model of Escherichia coli MS 124 1, version 2.01. It holds 23 reactions and 22 genes.

reaction | equation | compartment | EC | gene rule | PMID
CBPS: Carbamoyl-Phosphate Synthase (Glutamine-Hydrolysing) | 2 ATP + L-glutamine + H2O + Bicarbonate → 2 ADP + Carbamoyl phosphate + L-glutamate + 2 H+ + phosphate | cytosol | 6.3.5.5 | 679205.4.3556_1.peg or 679205.4.3557_4.peg | -
ASPCT: aspartate carbamoyltransferase | L-aspartate + Carbamoyl phosphate → N-Carbamoyl-L-aspartate + H+ + phosphate | cytosol | 2.1.3.2 | 679205.4.3177_5.peg | -
DHORTS: Dihydroorotase | (S)-dihydroorotate + H2O ⇌ N-Carbamoyl-L-aspartate + H+ | cytosol | 3.5.2.3 | 679205.4.3476_6.peg | -
CTPS2: CTP Synthase (Glutamine) | ATP + L-glutamine + H2O + UTP → ADP + CTP + L-glutamate + 2 H+ + phosphate | cytosol | 6.3.4.2 | 679205.4.3029_19.peg | -
DHORD2: dihydoorotic acid dehydrogenase (quinone8) | (S)-dihydroorotate + Ubiquinone-8 → Orotate + Ubiquinol-8 | cytosol | 1.3.5.2 | 679205.4.965_12.peg | -
OROTPT: Orotidine-5-phosphate pyrophosphate phosphoribosyltransferase | Orotate + 5-Phospho-alpha-D-ribose 1-diphosphate → Orotidine 5-phosphate + Diphosphate | cytosol | 2.4.2.10 | 679205.4.2390_13.peg | -
OMPDC: Orotidine-5-Phosphate Decarboxylase | H+ + Orotidine 5-phosphate → CO2 + UMP | cytosol | 4.1.1.23 | 679205.4.2864_14.peg | -
DHORD5: dihydroorotic acid (menaquinone-8) | (S)-dihydroorotate + Menaquinone 8 → Menaquinol 8 + Orotate | cytosol | 1.3.5.2 | 679205.4.965_12.peg | -
URIK1: Uridine Kinase (ATP:Uridine) | ATP + Uridine → ADP + H+ + UMP | cytosol | 2.7.1.213, 2.7.1.48 | HMPREF9347_RS12135 or WP_001295424.1 or (HMPREF9347_RS11845 or WP_000808376.1) | -
URIK10: cytidine kinase (dCTP:Cytidine) | Cytidine + dCTP → CMP + dCDP + H+ | cytosol | 2.7.1.48 | HMPREF9347_RS12135 or (WP_000808376.1 or HMPREF9347_RS11845) | -
URIK11: cytidine kinase (dUTP:Cytidine) | Cytidine + dUTP → CMP + dUDP + H+ | cytosol | 2.7.1.48 | HMPREF9347_RS12135 or (HMPREF9347_RS11845 or WP_000808376.1) | -
URIK12: cytidine kinase (dATP:Cytidine) | Cytidine + dATP → CMP + dADP + H+ | cytosol | 2.7.1.48 | HMPREF9347_RS12135 or (WP_000808376.1 or HMPREF9347_RS11845) | -
URIK13: cytidine kinase (dGTP:Cytidine) | Cytidine + dGTP → CMP + dGDP + H+ | cytosol | 2.7.1.48 | HMPREF9347_RS12135 or (WP_000808376.1 or HMPREF9347_RS11845) | -
URIK14: cytidine kinase (dTTP:Cytidine) | Cytidine + dTTP → CMP + dTDP + H+ | cytosol | 2.7.1.48 | HMPREF9347_RS12135 or (HMPREF9347_RS11845 or WP_000808376.1) | -
URIK2: uridine kinase (GTP:Uridine) | GTP + Uridine → GDP + H+ + UMP | cytosol | 2.7.1.48 | HMPREF9347_RS12135 or WP_001295424.1 or (WP_000808376.1 or HMPREF9347_RS11845) | -
URIK3: uridine kinase (ITP:Uridine) | ITP(3-) + Uridine → H+ + IDP(3-) + UMP | cytosol | 2.7.1.48 | HMPREF9347_RS12135 or WP_001295424.1 or (HMPREF9347_RS11845 or WP_000808376.1) | -
URIK4: uridine kinase (UTP:Uridine) | Uridine + UTP → H+ + UDP + UMP | cytosol | 2.7.1.48 | HMPREF9347_RS12135 or (WP_000808376.1 or HMPREF9347_RS11845) | -
URIK5: uridine kinase (dCTP:Uridine) | dCTP + Uridine → dCDP + H+ + UMP | cytosol | 2.7.1.48 | HMPREF9347_RS12135 or (WP_000808376.1 or HMPREF9347_RS11845) | -
URIK6: uridine kinase (dUTP:Uridine) | dUTP + Uridine → dUDP + H+ + UMP | cytosol | 2.7.1.48 | HMPREF9347_RS12135 or (HMPREF9347_RS11845 or WP_000808376.1) | -
URIK7: uridine kinase (dATP:Uridine) | dATP + Uridine → dADP + H+ + UMP | cytosol | 2.7.1.48 | HMPREF9347_RS12135 or (WP_000808376.1 or HMPREF9347_RS11845) | -
URIK8: uridine kinase (dGTP:Uridine) | dGTP + Uridine → dGDP + H+ + UMP | cytosol | 2.7.1.48 | HMPREF9347_RS12135 or (HMPREF9347_RS11845 or WP_000808376.1) | -
URIK9: uridine kinase (dTTP:Uridine) | dTTP + Uridine → dTDP + H+ + UMP | cytosol | 2.7.1.48 | HMPREF9347_RS12135 or (HMPREF9347_RS11845 or WP_000808376.1) | -
YUMPS: yUMP synthetase | alpha-D-Ribose 5-phosphate + uracil ⇌ H2O + Pseudouridine 5-phosphate | cytosol | 4.2.1.70 | (HMPREF9347_RS17600 and HMPREF9347_RS23800) or ((WP_000846343.1 or HMPREF9347_RS10130) and HMPREF9347_RS09780 and HMPREF9347_RS04955 and HMPREF9347_RS10970 and (HMPREF9347_RS06755 or WP_000079100.1) and HMPREF9347_RS05430) | -